Histidine metabolism in an organism or community that the file does not name
Subsystem of E. coli iJR904 (bioasp/meneco-pp), a genome-scale metabolic model of an organism or community that the file does not name. It holds 6 reactions.
The model file names no subsystems; reactions are grouped by the subsystem or pathway that their identifiers have in BiGG, VMH, KEGG or MetaCyc, so a group may be only a fragment of its pathway.

reaction | equation | compartment | EC | gene rule | PMID
HISTP: Histidinol-phosphatase | H2O + L-Histidinol phosphate => Phosphate + L-Histidinol | cytosol | 3.1.3.15 | - | -
PRAMPC: Phosphoribosyl-AMP cyclohydrolase | H2O + 1-(5-Phosphoribosyl)-AMP => 1-(5-Phosphoribosyl)-5-[(5-phosphoribosylamino)methylideneamino]imidazole-4-carboxamide | cytosol | 3.5.4.19 | - | -
PRMICI: 1-(5-phosphoribosyl)-5-[(5-phosphoribosylamino)methylideneamino)imidazole-4-carboxamide isomerase | 1-(5-Phosphoribosyl)-5-[(5-phosphoribosylamino)methylideneamino]imidazole-4-carboxamide <=> 5-[(5-phospho-1-deoxyribulos-1-ylamino)methylideneamino]-1-(5-phosphoribosyl)imidazole-4-carboxamide | cytosol | 5.3.1.16 | - | -
IG3PS: Imidazole-glycerol-3-phosphate synthase | gln-L + 5-[(5-phospho-1-deoxyribulos-1-ylamino)methylideneamino]-1-(5-phosphoribosyl)imidazole-4-carboxamide => H+ + glu-L + D-erythro-1-(Imidazol-4-yl)glycerol 3-phosphate + 5-Amino-1-(5-Phospho-D-ribosyl)imidazole-4-carboxamide | cytosol | 2.4.2.-, 4.1.3.-, 4.3.2. | - | -
PRPPS: Phosphoribosylpyrophosphate synthetase | ATP C10H12N5O13P3 + Alpha-D-Ribose 5-phosphate <=> H+ + AMP C10H12N5O7P + 5-Phospho-alpha-D-ribose 1-diphosphate | cytosol | 2.7.6.1 | - | -
ATPPRT: ATP phosphoribosyltransferase | ATP C10H12N5O13P3 + 5-Phospho-alpha-D-ribose 1-diphosphate => 1-(5-Phosphoribosyl)-ATP + Diphosphate | cytosol | 2.4.2.17 | - | -